Diaphorobacter-nitroreducens (paromita98/RECONSTRUCTION-OF-GENOME-SCALE-METABOLIC-MODEL): glutathione-glutaredoxin redox reactions
Organism: Diaphorobacter nitroreducens
3 reactions.

1. Glutathione:protein-disulfide oxidoreductase, EC 1.8.4.2
   2 GSH + Insulin <=> Oxidized glutathione + Insulin dithiol  (cytosol)

2. Glutathione:protein-disulfide oxidoreductase, EC 1.8.4.2
   Oxidized glutathione + Protein dithiol <=> 2 GSH + Protein disulfide  (cytosol)

3. glutaredoxin reductase, EC 1.8.4.2
   2 GSH + glutaredoxin (oxidized) <=> Oxidized glutathione + glutaredoxin (reduced)  (cytosol)